One subsystem of SRR9274844.asm1 (Gibbons-Lab/2021_microbiome_course_data), a genome-scale metabolic model of an organism or community that the file does not name: 12 reactions and 10 genes.
The model file names no subsystems; reactions are grouped by the subsystem or pathway that their identifiers have in BiGG, VMH, KEGG or MetaCyc, so a group may be only a fragment of its pathway.

reaction | equation | compartment | EC | gene rule | PMID
Salicin 6-phosphate glucohydrolase | H2O + Salicin 6-phosphate ⇌ 2-(Hydroxymethyl)phenol + Beta D glucose 6 phosphate | cytosol | - | k141_1491_8 | -
Acylphosphatase (2) | Acetyl phosphate + H2O → Acetate + H+ + Phosphate | cytosol | - | k141_500_70 | -
Acetyl-CoA synthetase | Acetate + ATP + CoA → Acetyl-CoA + AMP + Diphosphate | cytosol | - | k141_116_134 | -
Isocitrate:NADP+ oxidoreductase (decarboxylating) | Isocitrate + NADP+ ⇌ H+ + NADPH + Oxalosuccinate | cytosol | - | k141_455_6 | -
Oxalosuccinate carboxy-lyase (2-oxoglutarate-forming) | H+ + Oxalosuccinate → 2-Oxoglutarate + CO2 | cytosol | - | k141_455_6 | -
Lactate-quinone oxidoreductase | L-Lactate + Menaquinone 7 → Menaquinol 7 + Pyruvate | cytosol | - | k141_248_20 | -
Pyruvate:menaquinone oxidoreductase | H2O + Menaquinone 7 + Pyruvate → Acetate + CO2 + Menaquinol 7 | cytosol | - | k141_1633_5 | -
Malate dehydrogenase (menaquinone 7 as acceptor) | L-Malate + Menaquinone 7 → Menaquinol 7 + Oxaloacetate | cytosol | - | k141_248_20 | -
Phosphofructokinase (s7p) | ATP + Sedoheptulose 7-phosphate → ADP + Sedoheptulose 1,7-bisphosphate + H+ | cytosol | - | k141_1_13 | -
Succinate dehydrogenase dehydrogenase (menaquinone 8 as acceptor) | FAD + 2 H+ + Menaquinone 7 + Succinate → FADH2 + Fumarate + Menaquinol 7 | cytosol | - | k141_382_57 | -
Glyceraldehyde-3-phosphate dehydrogenase | Glyceraldehyde 3-phosphate + NAD+ + Phosphate → 3-Phospho-D-glyceroyl phosphate + NADH + H+ | cytosol | - | k141_342_85 | -
Glyceraldehyde-3-phosphate dehydrogenase (NADP) | 3-Phospho-D-glyceroyl phosphate + NADPH + H+ → Glyceraldehyde 3-phosphate + NADP+ + Phosphate | cytosol | - | k141_1737_5 | -

Subsystem: Energy Production and Conversion